One subsystem of iJO1366 (dn8-bit/Muacc), a genome-scale metabolic model of Escherichia coli str. K-12 substr. MG1655: 195 reactions and 178 genes.

1. Lyxose isomerase, EC 5.3.1.-
   L-Lyxose → L-Xylulose  (cytoplasm)
   Genes: rhaA

2. L-xylulokinase, EC 2.7.1.53
   ATP + L-Xylulose → H+ + L-Xylulose 5-phosphate + ADP  (cytoplasm)
   Genes: araB or lyxK

3. L-xylulose 5-phosphate 3-epimerase, EC 5.-.-.-, 5.1.3.22
   L-Xylulose 5-phosphate → L-Ribulose 5-phosphate  (cytoplasm)
   Genes: ulaE

4. L-ribulose-phosphate 4-epimerase, EC 5.1.3.4
   L-Ribulose 5-phosphate ⇌ D-Xylulose 5-phosphate  (cytoplasm)
   Genes: (ulaF or sgbE) or araD

5. Mannonate oxidoreductase, EC 1.1.1.57
   NAD+ + D-Mannonate ⇌ H+ + D-Fructuronate + NADH  (cytoplasm)
   Genes: uxuB

6. glucuronate isomerase (D-glucuronate), EC 5.3.1.12
   D-Glucuronate ⇌ D-Fructuronate  (cytoplasm)
   Genes: uxaC

7. aldose-1-epimerase, EC 5.1.3.3
   beta D-Galactose → D-Galactose  (periplasm)
   Genes: galM

8. L-rhamnose isomerase, EC 5.3.1.14
   L-Rhamnose ⇌ L-Rhamnulose  (cytoplasm)
   Genes: rhaA

9. rhamnulokinase, EC 2.7.1.5
   ATP + L-Rhamnulose → H+ + L-Rhamnulose 1-phosphate + ADP  (cytoplasm)
   Genes: rhaB

10. Rhamnulose-1-phosphate aldolase, EC 4.1.2.19
   L-Rhamnulose 1-phosphate ⇌ L-Lactaldehyde + Dihydroxyacetone phosphate  (cytoplasm)
   Genes: rhaD

11. L-fuculose 1-phosphate aldolase, EC 4.1.2.17
   L-Fuculose 1-phosphate ⇌ L-Lactaldehyde + Dihydroxyacetone phosphate  (cytoplasm)
   Genes: ygbL or fucA

12. glycerol-3-phosphate dehydrogenase (NADP), EC 1.1.1.94
   NADP+ + Glycerol 3-phosphate ⇌ H+ + NADPH + Dihydroxyacetone phosphate  (cytoplasm)
   Genes: gpsA

13. Tagatose-bisphosphate aldolase, EC 4.1.2.40
   D-Tagatose 1,6-biphosphate ⇌ Glyceraldehyde 3-phosphate + Dihydroxyacetone phosphate  (cytoplasm)
   Genes: (kbaZ and kbaY) or (gatZ and gatY)

14. 2-dehydro-3-deoxy-6-phosphogalactonate aldolase, EC 4.1.2.21
   2-Dehydro-3-deoxy-D-galactonate 6-phosphate ⇌ Pyruvate + Glyceraldehyde 3-phosphate  (cytoplasm)
   Genes: dgoA

15. methylisocitrate lyase, EC 4.1.3.30
   methylisocitrate ⇌ Pyruvate + Succinate  (cytoplasm)
   Genes: prpB

16. Propanoyl-CoA: succinate CoA-transferase, EC 2.8.3.1
   Propanoyl-CoA + Succinate → Propionate (n-C3:0) + Succinyl-CoA  (cytoplasm)
   Genes: scpC

17. acetate-CoA ligase (ADP-forming), EC 6.2.1.13
   CoA + ATP + Propionate (n-C3:0) → Propanoyl-CoA + Phosphate + ADP  (cytoplasm)
   Genes: acs

18. 2-methylcitrate synthase, EC 4.1.3.31
   Propanoyl-CoA + Oxaloacetate + H2O → H+ + 2-Methylcitrate + CoA  (cytoplasm)
   Genes: prpC

19. 2-methylcitrate dehydratase, EC 4.2.1.79
   2-Methylcitrate → cis-2-Methylaconitate + H2O  (cytoplasm)
   Genes: prpD

20. 2-methylisocitrate dehydratase, EC 4.2.1.99
   cis-2-Methylaconitate + H2O ⇌ methylisocitrate  (cytoplasm)
   Genes: acnB

21. Phosphate acetyltransferase, EC 2.3.1.222, 2.3.1.8
   Propanoyl-CoA + Phosphate → CoA + Propanoyl phosphate  (cytoplasm)
   Genes: pta

22. Propionate kinase, EC 2.7.2.1
   Propanoyl phosphate + ADP ⇌ ATP + Propionate (n-C3:0)  (cytoplasm)
   Genes: tdcD

23. Methylmalonyl-CoA mutase, EC 5.4.99.2
   Succinyl-CoA → (S)-Methylmalonyl-CoA  (cytoplasm)
   Genes: scpA

24. Methylmalonyl-CoA decarboxylase, EC 4.1.1.41
   (S)-Methylmalonyl-CoA + H+ → Propanoyl-CoA + CO2  (cytoplasm)
   Genes: scpB

25. lactaldehyde dehydrogenase, EC 1.2.1.21
   NAD+ + H2O + L-Lactaldehyde → L-Lactate + 2 H+ + NADH  (cytoplasm)
   Genes: aldA

26. lacaldehyde reductase (S-propane-1,2-diol forming), EC 1.1.1.77
   H+ + NADH + L-Lactaldehyde ⇌ NAD+ + (S)-Propane-1,2-diol  (cytoplasm)
   Genes: fucO

27. altronate hydrolase, EC 4.2.1.7
   D-Altronate → 2-Dehydro-3-deoxy-D-gluconate + H2O  (cytoplasm)
   Genes: uxaA

28. 2-dehydro-3-deoxygluconokinase, EC 2.7.1.45
   2-Dehydro-3-deoxy-D-gluconate + ATP → H+ + 2-Dehydro-3-deoxy-D-gluconate 6-phosphate + ADP  (cytoplasm)
   Genes: kdgK

29. L-fucose isomerase, EC 5.3.1.25
   L-Fucose ⇌ L-fuculose  (cytoplasm)
   Genes: fucI

30. L-fuculokinase, EC 2.7.1.51
   ATP + L-fuculose → L-Fuculose 1-phosphate + H+ + ADP  (cytoplasm)
   Genes: fucK

31. galactonate dehydratase, EC 4.2.1.6
   D-Galactonate → 2-Dehydro-3-deoxy-D-galactonate + H2O  (cytoplasm)
   Genes: dgoD

32. 2-dehydro-3-deoxygalactonokinase, EC 2.7.1.58
   ATP + 2-Dehydro-3-deoxy-D-galactonate → H+ + 2-Dehydro-3-deoxy-D-galactonate 6-phosphate + ADP  (cytoplasm)
   Genes: dgoK

33. Phosphoglycolate phosphatase, EC 3.1.3.18
   H2O + 2-Phosphoglycolate → Glycolate + Phosphate  (cytoplasm)
   Genes: gph

34. Glycolate oxidase
   Ubiquinone-8 + Glycolate → Ubiquinol-8 + Glyoxylate  (cytoplasm)
   Genes: (glcD and glcF) and glcE

35. Glycolate oxidase
   2-Demethylmenaquinone 8 + Glycolate → 2-Demethylmenaquinol 8 + Glyoxylate  (cytoplasm)
   Genes: (glcD and glcF) and glcE

36. Glycolate oxidase
   Menaquinone 8 + Glycolate → Menaquinol 8 + Glyoxylate  (cytoplasm)
   Genes: (glcD and glcF) and glcE

37. a-galactosidase (melibiose), EC 3.2.1.22
   Melibiose + H2O → D-Galactose + D-Glucose  (cytoplasm)
   Genes: melA

38. galactokinase, EC 2.7.1.6
   D-Galactose + ATP ⇌ H+ + alpha-D-Galactose 1-phosphate + ADP  (cytoplasm)
   Genes: wcaK or galK

39. UDPglucose--hexose-1-phosphate uridylyltransferase, EC 2.7.7.12
   alpha-D-Galactose 1-phosphate + UDPglucose ⇌ D-Glucose 1-phosphate + UDPgalactose  (cytoplasm)
   Genes: galT

40. Maltodextrin phosphorylase (maltopentaose), EC 2.4.1.1
   Phosphate + Maltopentaose ⇌ Maltotetraose + D-Glucose 1-phosphate  (cytoplasm)
   Genes: malP

41. Maltodextrin phosphorylase (maltohexaose), EC 2.4.1.1
   Maltohexaose + Phosphate ⇌ D-Glucose 1-phosphate + Maltopentaose  (cytoplasm)
   Genes: malP

42. Maltodextrin phosphorylase (maltoheptaose), EC 2.4.1.1
   Phosphate + Maltoheptaose ⇌ Maltohexaose + D-Glucose 1-phosphate  (cytoplasm)
   Genes: malP

43. phosphoglucomutase, EC 5.4.2.2
   D-Glucose 1-phosphate ⇌ D-Glucose 6-phosphate  (cytoplasm)
   Genes: yqaB or pgm

44. alpha,alpha-trehalose-phosphate synthase (UDP-forming), EC 2.4.1.15
   D-Glucose 6-phosphate + UDPglucose → H+ + alpha,alpha'-Trehalose 6-phosphate + UDP  (cytoplasm)
   Genes: otsA

45. trehalose-phosphatase, EC 3.1.3.12
   H2O + alpha,alpha'-Trehalose 6-phosphate → Phosphate + Trehalose  (cytoplasm)
   Genes: otsB

46. alpha,alpha-trehalase, EC 3.2.1.28
   H2O + Trehalose → 2 D-Glucose  (cytoplasm)
   Genes: treF

47. xylose isomerase, EC 5.3.1.5
   D-Glucose ⇌ D-Fructose  (cytoplasm)
   Genes: xylA

48. hexokinase (D-fructose:ATP), EC 2.7.1.1
   D-Fructose + ATP → D-Fructose 6-phosphate + H+ + ADP  (cytoplasm)
   Genes: mak

49. D-fructose 6-phosphate phosphatase
   D-Fructose 6-phosphate + H2O → D-Fructose + Phosphate  (cytoplasm)
   Genes: ybiV

50. Allulose 6-phosphate epimerase, EC 5.1.3, 5.1.3.-
   Allulose 6-phosphate ⇌ D-Fructose 6-phosphate  (cytoplasm)
   Genes: alsE

51. sorbitol-6-phosphate dehydrogenase, EC 1.1.1.140
   NAD+ + D-Sorbitol 6-phosphate ⇌ D-Fructose 6-phosphate + H+ + NADH  (cytoplasm)
   Genes: srlD

52. mannose-6-phosphate isomerase, EC 5.3.1.8
   D-Mannose 6-phosphate ⇌ D-Fructose 6-phosphate  (cytoplasm)
   Genes: manA

53. mannitol-1-phosphate 5-dehydrogenase, EC 1.1.1.17
   NAD+ + D-Mannitol 1-phosphate ⇌ D-Fructose 6-phosphate + H+ + NADH  (cytoplasm)
   Genes: mtlD

54. D-glucose O-acetyltransferase, EC 2.3.1.79
   D-Glucose + Acetyl-CoA ⇌ CoA + 6-Acetyl-D-glucose  (cytoplasm)
   Genes: maa

55. trehalose-6-phosphate hydrolase, EC 3.2.1.93
   H2O + alpha,alpha'-Trehalose 6-phosphate → D-Glucose + D-Glucose 6-phosphate  (cytoplasm)
   Genes: treC

56. Fructoselysine phosphate deglycase
   H2O + fructoselysine Phosphate ⇌ D-Glucose 6-phosphate + L-Lysine  (cytoplasm)
   Genes: frlB

57. Maltodextrin glucosidase (maltohexaose), EC 3.2.1.20
   Maltohexaose + H2O → D-Glucose + Maltopentaose  (cytoplasm)
   Genes: malZ

58. Maltodextrin glucosidase (maltopentaose), EC 3.2.1.20, 3.2.1.74
   H2O + Maltopentaose → D-Glucose + Maltotetraose  (cytoplasm)
   Genes: malZ

59. Maltodextrin glucosidase (maltotetraose)
   Maltotetraose + H2O → D-Glucose + Maltotriose  (cytoplasm)
   Genes: malZ

60. Maltodextrin glucosidase (maltotriose), EC 3.2.1.20
   H2O + Maltotriose → D-Glucose + Maltose  (cytoplasm)
   Genes: malZ

61. maltose O-acetyltransferase, EC 2.3.1.79
   Maltose + Acetyl-CoA ⇌ CoA + Acetyl-maltose  (cytoplasm)
   Genes: maa

62. Amylomaltase (maltohexaose), EC 2.4.1.25
   Maltohexaose + Maltose → D-Glucose + Maltoheptaose  (cytoplasm)
   Genes: malQ

63. Maltodextrin glucosidase (maltoheptaose), EC 3.2.1.20
   H2O + Maltoheptaose → D-Glucose + Maltohexaose  (cytoplasm)
   Genes: malZ

64. Amylomaltase (maltopentaose), EC 2.4.1.25
   Maltose + Maltopentaose → D-Glucose + Maltohexaose  (cytoplasm)
   Genes: malQ

65. Amylomaltase (maltotetraose), EC 2.4.1.25
   Maltotetraose + Maltose → D-Glucose + Maltopentaose  (cytoplasm)
   Genes: malQ

66. Amylomaltase (maltotriose), EC 2.4.1.25
   Maltose + Maltotriose → D-Glucose + Maltotetraose  (cytoplasm)
   Genes: malQ

67. UDPglucose 4-epimerase, EC 5.1.3.2
   UDPglucose ⇌ UDPgalactose  (cytoplasm)
   Genes: galE

68. L-galactonate oxidoreductase, EC 1.1.1.
   NAD+ + L-Galactonate → H+ + NADH + D-Tagaturonate  (cytoplasm)
   Genes: lgoD

69. tagaturonate reductase, EC 1.1.1.58
   D-Altronate + NAD+ ⇌ H+ + NADH + D-Tagaturonate  (cytoplasm)
   Genes: uxaB

70. glucuronate isomerase (D-galacturonate), EC 5.3.1.12
   D-Galacturonate ⇌ D-Tagaturonate  (cytoplasm)
   Genes: uxaC

71. diacetylchitobiose-6-phosphate hydrolase
   diacetylchitobiose-6-phosphate + H2O → N-Acetyl-D-glucosamine 6-phosphate + N-Acetyl-D-glucosamine  (cytoplasm)
   Genes: chbF

72. N-acetylglucosamine-6-phosphate deacetylase, EC 3.5.1.25
   N-Acetyl-D-glucosamine 6-phosphate + H2O → Acetate + D-Glucosamine 6-phosphate  (cytoplasm)
   Genes: nagA

73. glucosamine-6-phosphate deaminase, EC 3.5.99.6
   D-Glucosamine 6-phosphate + H2O → D-Fructose 6-phosphate + Ammonium  (cytoplasm)
   Genes: nagB

74. N-acetylmannosamine 6-phosphate epimerase, EC 5.1.3.9
   N-Acetyl-D-mannosamine 6-phosphate ⇌ N-Acetyl-D-glucosamine 6-phosphate  (cytoplasm)
   Genes: nanE

75. Hydroxypyruvate reductase (NADH), EC 1.1.1.26, 1.1.1.29, 1.1.1.81
   Hydroxypyruvate + H+ + NADH → (R)-Glycerate + NAD+  (cytoplasm)
   Genes: ghrA or ghrB

76. tartronate semialdehyde reductase, EC 1.1.1.60
   H+ + NADH + 2-Hydroxy-3-oxopropanoate ⇌ (R)-Glycerate + NAD+  (cytoplasm)
   Genes: glxR or garR

77. Hydroxypyruvate reductase (NADPH), EC 1.1.1, 1.1.1.79, 1.1.1.81
   Hydroxypyruvate + H+ + NADPH → NADP+ + (R)-Glycerate  (cytoplasm)
   Genes: ghrA or ghrB

78. L-arabinose isomerase, EC 5.3.1.4
   L-Arabinose ⇌ L-Ribulose  (cytoplasm)
   Genes: araA

79. L-ribulokinase (L-ribulose), EC 2.7.1.16
   L-Ribulose + ATP → L-Ribulose 5-phosphate + H+ + ADP  (cytoplasm)
   Genes: araB

80. N-acetylmuramate 6-phosphate hydrolase, EC 4.2.1.126
   H2O + N-acetylmuramate 6-phosphate → N-Acetyl-D-glucosamine 6-phosphate + D-Lactate  (cytoplasm)
   Genes: murQ

81. glucarate dehydratase, EC 4.2.1.40
   D-Glucarate → 5-Dehydro-4-deoxy-D-glucarate + H2O  (cytoplasm)
   Genes: gudX or gudD

82. 5-dehydro-4-deoxyglucarate aldolase, EC 4.1.2.20
   5-Dehydro-4-deoxy-D-glucarate → Pyruvate + 2-Hydroxy-3-oxopropanoate  (cytoplasm)
   Genes: garL

83. hydroxypyruvate isomerase, EC 5.3.1.22
   Hydroxypyruvate ⇌ 2-Hydroxy-3-oxopropanoate  (cytoplasm)
   Genes: hyi

84. ribose 5-phosphate phosphatase
   alpha-D-Ribose 5-phosphate + H2O → D-Ribose + Phosphate  (periplasm)
   Genes: aphA

85. Galactitol-1-phosphate dehydrogenase, EC 1.1.1.251, 1.1.1.
   Galactitol 1-phosphate + NAD+ ⇌ D-Tagatose 6-phosphate + H+ + NADH  (cytoplasm)
   Genes: gatD

86. Phosphofructokinase, EC 2.7.1.11
   D-Tagatose 6-phosphate + ATP → H+ + D-Tagatose 1,6-biphosphate + ADP  (cytoplasm)
   Genes: pfkA

87. b-galactosidase, EC 3.2.1.108
   Lactose + H2O → D-Galactose + D-Glucose  (periplasm)
   Genes: bglX

88. Phytase (periplasm)
   myo-Inositol hexakisphosphate + 6 H2O → myo-Inositol + 6 Phosphate  (periplasm)
   Genes: appA

89. b-galactosidase, EC 3.2.1.23
   Lactose + H2O → D-Galactose + D-Glucose  (cytoplasm)
   Genes: lacZ

90. Phenylpropanoate Dioxygenase, EC 1.14.12.19
   H+ + NADH + O2 + Phenylpropanoate → NAD+ + cis-3-(3-carboxyethyl)-3,5-cyclohexadiene-1,2-diol  (cytoplasm)
   Genes: ((hcaE and hcaF) and hcaC) and hcaD

91. 2,3-dihydroxyphenylpropionate dehydrogenase, EC 1.3.1.87
   NAD+ + cis-3-(3-carboxyethyl)-3,5-cyclohexadiene-1,2-diol → H+ + NADH + 3-(2,3-Dihydroxyphenyl)propanoate  (cytoplasm)
   Genes: hcaB

92. 2,3-dihydroxypheylpropionate 1,2-dioxygenase, EC 1.13.11.16
   O2 + 3-(2,3-Dihydroxyphenyl)propanoate → H+ + 2-Hydroxy-6-oxonona-2,4-diene-1,9-dioate  (cytoplasm)
   Genes: mhpB

93. 2-hydroxy-6-ketonona-2,4-dienedioic acid hydrolase, EC 3.7.1.14
   H2O + 2-Hydroxy-6-oxonona-2,4-diene-1,9-dioate → H+ + 2-Oxopent-4-enoate + Succinate  (cytoplasm)
   Genes: mhpC

94. 2-oxopent-4-enoate hydratase, EC 4.2.1.80
   H2O + 2-Oxopent-4-enoate → 4-Hydroxy-2-oxopentanoate  (cytoplasm)
   Genes: mhpD

95. 4-hydroxy-2-oxopentanoate aldolase, EC 4.1.2, 4.1.2.n4, 4.1.3.39
   4-Hydroxy-2-oxopentanoate → Acetaldehyde + Pyruvate  (cytoplasm)
   Genes: mhpE

96. aldehyde dehydrogenase (acetaldehyde, NAD), EC 1.2.1.3
   Acetaldehyde + NAD+ + H2O → 2 H+ + Acetate + NADH  (cytoplasm)
   Genes: puuC

97. aldehyde dehydrogenase (acetaldehyde, NADP), EC 1.2.1.4
   NADP+ + Acetaldehyde + H2O → 2 H+ + Acetate + NADPH  (cytoplasm)
   Genes: aldB

98. xylose isomerase, EC 5.3.1.5
   D-Xylose ⇌ D-Xylulose  (cytoplasm)
   Genes: xylA

99. xylulokinase, EC 2.7.1.17
   D-Xylulose + ATP → D-Xylulose 5-phosphate + H+ + ADP  (cytoplasm)
   Genes: araB or xylB

100. ribose 1-phosphokinase
   ATP + alpha-D-Ribose 1-phosphate → H+ + D-Ribose 1,5-bisphosphate + ADP  (cytoplasm)

101. ribose-1,5-bisphosphokinase, EC 2.7.4.23
   ATP + D-Ribose 1,5-bisphosphate → 5-Phospho-alpha-D-ribose 1-diphosphate + ADP  (cytoplasm)
   Genes: phnN

102. L(+)-tartrate dehydratase, EC 4.2.1.32
   L-tartrate → Oxaloacetate + H2O  (cytoplasm)
   Genes: ttdA and ttdB

103. UDPgalactose pyrophosphohydrolase, EC 3.6.1.45
   UDPgalactose + H2O → alpha-D-Galactose 1-phosphate + UMP + 2 H+  (periplasm)
   Genes: ushA

104. D-galactose 1-phosphatase, EC 3.1.3.10
   alpha-D-Galactose 1-phosphate + H2O → D-Galactose + Phosphate  (periplasm)
   Genes: agp

105. glycerol-2-phosphate phosphatase, EC 3.1.3.19
   H2O + Glycerol 2-phosphate → Phosphate + Glycerol  (cytoplasm)
   Genes: suhB

106. Glycerol dehydrogenase, EC 1.1.1.6
   NAD+ + Glycerol → Dihydroxyacetone + H+ + NADH  (cytoplasm)
   Genes: gldA

107. Dihydroxyacetone phosphotransferase, EC 2.7.1.121
   Dihydroxyacetone + Phosphoenolpyruvate → Pyruvate + Dihydroxyacetone phosphate  (cytoplasm)
   Genes: (((dhaK and dhaL) and dhaM) and ptsH) and ptsI

108. alcohol dehydrogenase (glycerol), EC 1.1.1.1
   D-Glyceraldehyde + H+ + NADH ⇌ NAD+ + Glycerol  (cytoplasm)
   Genes: frmA

109. glycerol kinase, EC 2.7.1.30
   ATP + Glycerol → H+ + ADP + Glycerol 3-phosphate  (cytoplasm)
   Genes: glpK

110. glycerol-3-phosphatase, EC 3.1.3.2, 3.1.3.21
   H2O + Glycerol 3-phosphate → Phosphate + Glycerol  (cytoplasm)
   Genes: ybiV

111. D(-)-tartrate dehydratase, EC 4.2.1.81
   D-tartrate → Oxaloacetate + H2O  (cytoplasm)
   Genes: fumB

112. Arbutin 6-phosphate glucohydrolase, EC 3.2.1.86
   H2O + Arbutin 6-phosphate → D-Glucose 6-phosphate + Hydroquinone  (cytoplasm)
   Genes: bglA

113. UDPglucose pyrophosphohydrolase, EC 3.6.1.45
   H2O + UDPglucose → UMP + D-Glucose 1-phosphate + 2 H+  (periplasm)
   Genes: ushA

114. 3-(3-hydroxy-phenyl)propionate hydroxylase, EC 1.14.13.127
   H+ + 3-(3-hydroxy-phenyl)propionate + NADH + O2 → NAD+ + H2O + 3-(2,3-Dihydroxyphenyl)propanoate  (cytoplasm)
   Genes: mhpA

115. UDP-N-acetyl-D-galactosamine pyrophosphohydrolase (periplasm), EC 3.6.1.45
   UDP-N-acetyl-D-galactosamine + H2O → N-Acetyl-D-galactosamine 1-phosphate + UMP + 2 H+  (periplasm)
   Genes: ushA

116. N-acetyl-D-galactosamine 1-phosphatase (periplasm), EC 3.1.3.10
   N-Acetyl-D-galactosamine 1-phosphate + H2O → N-Acetyl-D-galactosamine + Phosphate  (periplasm)

117. allantoate amidohydrolase, EC 3.5.3.9
   2 H+ + Allantoate + 2 H2O → 2 Ammonium + CO2 + (-)-Ureidoglycolate  (cytoplasm)
   Genes: allC

118. ureidoglycolate dehydrogenase, EC 1.1.1.154
   NAD+ + (-)-Ureidoglycolate → H+ + NADH + Oxalureate  (cytoplasm)
   Genes: allD

119. 2,3 dioxo-L-gulonate reductase, EC 1.1.1.130
   H+ + 2,3-Dioxo-L-gulonate + NADH → NAD+ + 3-Dehydro-L-gulonate  (cytoplasm)
   Genes: yiaK

120. 3-keto-L-gulonate kinase, EC 2.7.1.53
   ATP + 3-Dehydro-L-gulonate → H+ + 3-keto-L-gulonate-6-phosphate + ADP  (cytoplasm)
   Genes: lyxK

121. 3-keto-L-gulonate 6-phosphate decarboxylase, EC 4.1.1.85
   H+ + 3-keto-L-gulonate-6-phosphate → CO2 + L-Xylulose 5-phosphate  (cytoplasm)
   Genes: ulaD or sgbH

122. phosphopentomutase, EC 5.4.2.7
   alpha-D-Ribose 1-phosphate ⇌ alpha-D-Ribose 5-phosphate  (cytoplasm)
   Genes: yhfW or deoB

123. ribose 5-phosphate phosphatase
   alpha-D-Ribose 5-phosphate + H2O → Phosphate + D-Ribose  (cytoplasm)
   Genes: ybiV

124. ribokinase, EC 2.7.1.15
   ATP + D-Ribose → H+ + alpha-D-Ribose 5-phosphate + ADP  (cytoplasm)
   Genes: rbsK

125. dihydropteridine reductase, EC 1.5.1.34
   6,7-Dihydropteridine + 3 H+ + NADPH ⇌ NADP+ + 5,6,7,8-tetrahydropteridine  (cytoplasm)
   Genes: nfsB Closed in the default model.

126. dihydropteridine reductase (NADH), EC 1.5.1.34
   6,7-Dihydropteridine + 3 H+ + NADH ⇌ NAD+ + 5,6,7,8-tetrahydropteridine  (cytoplasm)
   Genes: nfsB Closed in the default model.

127. 2-O-alpha-mannosyl-6-phosphate-D-glycerate hydrolase, EC 3.2.1.170
   2(alpha-D-Mannosyl-6-phosphate)-D-glycerate + H2O → (R)-Glycerate + D-Mannose 6-phosphate  (cytoplasm)
   Genes: mngB

128. mannose 6-phosphate phosphatase
   H2O + D-Mannose 6-phosphate → D-Mannose + Phosphate  (cytoplasm)
   Genes: ybiV

129. hexokinase (D-mannose:ATP), EC 2.7.1.7
   D-Mannose + ATP → H+ + D-Mannose 6-phosphate + ADP  (cytoplasm)

130. phosphomannomutase, EC 5.4.2.8
   D-Mannose 1-phosphate ⇌ D-Mannose 6-phosphate  (cytoplasm)
   Genes: cpsG

131. 2,5-diketo-D-gluconate reductase (NADPH), EC 1.1.1, 1.1.1.215
   H+ + 2,5-diketo-D-gluconate + NADPH → NADP+ + 5-Dehydro-D-gluconate  (cytoplasm)
   Genes: ghrB

132. L-idonate 5-dehydrogenase, EC 1.1.1.264, 1.1.1.366
   H+ + 5-Dehydro-D-gluconate + NADH ⇌ L-Idonate + NAD+  (cytoplasm)
   Genes: idnD

133. 5-dehydro-D-gluconate reductase, EC 1.1.1.69
   H+ + NADPH + 5-Dehydro-D-gluconate ⇌ NADP+ + D-Gluconate  (cytoplasm)
   Genes: idnO

134. gluconokinase, EC 2.7.1.12
   ATP + D-Gluconate → H+ + 6-Phospho-D-gluconate + ADP  (cytoplasm)
   Genes: idnK or gntK

135. L-indonate 5-dehydrogenase (NADP), EC 1.1.1.264
   H+ + NADPH + 5-Dehydro-D-gluconate → L-Idonate + NADP+  (cytoplasm)
   Genes: idnD

136. 2,5-diketo-D-gluconate reductase (NADH)
   H+ + 2,5-diketo-D-gluconate + NADH → NAD+ + 5-Dehydro-D-gluconate  (cytoplasm)
   Genes: ghrB

137. L-ascorbate 6-phosphate lactonase, EC 3.1.1, 3.1.1.-
   L-ascorbate-6-phosphate + H2O → H+ + 3-keto-L-gulonate-6-phosphate  (cytoplasm)
   Genes: ulaG

138. adenosine hydrolase, EC 3.2.2.8
   H2O + Adenosine → Adenine + D-Ribose  (cytoplasm)
   Genes: rihC

139. Cinnamate dioxygenase, EC 1.14.12.19
   H+ + trans-Cinnamate + NADH + O2 → NAD+ + cis-3-(3-carboxyethenyl)-3,5-cyclohexadiene-1,2-diol  (cytoplasm)
   Genes: ((hcaE and hcaF) and hcaC) and hcaD

140. 2,3-dihydroxycinnamate dehydrogenase, EC 1.3.1.87
   NAD+ + cis-3-(3-carboxyethenyl)-3,5-cyclohexadiene-1,2-diol → 2,3-dihydroxicinnamic acid + H+ + NADH  (cytoplasm)
   Genes: hcaB

141. 2,3-dihydroxycinnamate 1,2-dioxygenase, EC 1.13.11.16
   2,3-dihydroxicinnamic acid + O2 → H+ + 2-hydroxy-6-ketononatrienedioate  (cytoplasm)
   Genes: mhpB

142. 2-hydroxy-6-ketononotrienedioate hydrolase, EC 3.7.1.14
   H2O + 2-hydroxy-6-ketononatrienedioate → Fumarate + H+ + 2-Oxopent-4-enoate  (cytoplasm)
   Genes: mhpC

143. alpha-amylase
   1,4-alpha-D-glucan → Maltohexaose  (cytoplasm)
   Genes: amyA

144. alpha,alpha-trehalase (periplasm), EC 3.2.1.28
   Trehalose + H2O → 2 D-Glucose  (periplasm)
   Genes: treA

145. Cytidine hydrolase, EC 3.2.2.8
   Cytidine + H2O → Cytosine + D-Ribose  (cytoplasm)
   Genes: (rihB or rihA) or rihC

146. 2,3-diaminopropionate amonnia lyase, EC 4.3.1.15
   H2O + 2,3-diaminopropionate → Pyruvate + 2 Ammonium  (cytoplasm)
   Genes: ygeX

147. 2-Oxobutanoate formate lyase, EC 2.3.1, 2.3.1.54
   2-Oxobutanoate + CoA → Propanoyl-CoA + Formate  (cytoplasm)
   Genes: (((pflA and pflB) and grcA) or (pflA and pflB)) or (pflA and tdcE)

148. Formyl-CoA Transferase, EC 2.8.3.16
   Formyl-CoA + Oxalate ⇌ Oxalyl-CoA + Formate  (cytoplasm)
   Genes: frc

149. Oxalyl-CoA decarboxylase, EC 4.1.1.8
   Oxalyl-CoA + H+ → Formyl-CoA + CO2  (cytoplasm)
   Genes: oxc

150. D-mannonate hydrolyase, EC 4.2.1.8
   D-Mannonate → 2-Dehydro-3-deoxy-D-gluconate + H2O  (cytoplasm)
   Genes: uxuA

151. fructoselysine 3-epimerase
   psicoselysine ⇌ fructoselysine  (cytoplasm)
   Genes: frlC

152. Fructoselysine Kinase
   ATP + fructoselysine → H+ + ADP + fructoselysine Phosphate  (cytoplasm)
   Genes: frlD

153. glycerol 2-phosphate phosphatase (periplasmic), EC 3.1.3.19
   H2O + Glycerol 2-phosphate → Phosphate + Glycerol  (periplasm)
   Genes: aphA

154. aldehyde dehydrogenase (propanal, NADP)
   NADP+ + Propanal + H2O → 2 H+ + NADPH + Propionate (n-C3:0)  (cytoplasm)
   Genes: aldB

155. Uridine hydrolase, EC 3.2.2.8
   H2O + Uridine → Uracil + D-Ribose  (cytoplasm)
   Genes: (rihB or rihA) or rihC

156. arabinose-5-phosphate isomerase, EC 5.3.1.13
   D-Ribulose 5-phosphate ⇌ D-Arabinose 5-phosphate  (cytoplasm)
   Genes: kdsD or gutQ

157. fructose-1-phosphate kinase, EC 2.7.1.56
   ATP + D-Fructose 1-phosphate → H+ + D-Fructose 1,6-bisphosphate + ADP  (cytoplasm)
   Genes: fruK

158. aldehyde dehydrogenase (phenylacetaldehyde, NAD), EC 1.2.1.39
   NAD+ + Phenylacetaldehyde + H2O ⇌ Phenylacetic acid + 2 H+ + NADH  (cytoplasm)
   Genes: feaB

159. phenylacetate-CoA ligase, EC 6.2.1.30
   Phenylacetic acid + CoA + ATP → AMP + Diphosphate + Phenylacetyl-CoA  (cytoplasm)
   Genes: paaK

160. ring 1,2-phenylacetyl-CoA epoxidase (NADPH)
   H+ + NADPH + Phenylacetyl-CoA + O2 → NADP+ + H2O + Ring 1,2-epoxyphenylacetyl-CoA  (cytoplasm)
   Genes: (((paaA and paaB) and paaC) and paaD) and paaE

161. ring 1,2-epoxyphenylacetyl-CoA isomerase (oxepin-CoA forming)
   Ring 1,2-epoxyphenylacetyl-CoA ⇌ 2-oxepin-2(3H)-ylideneacetyl-CoA  (cytoplasm)
   Genes: paaG

162. oxepin-CoA hydrolase/ 3-oxo-5,6-dehydrosuberyl-CoA semialdehyde dehydrogenase (NADP+)
   NADP+ + 2-oxepin-2(3H)-ylideneacetyl-CoA + 2 H2O → 2 H+ + NADPH + 3-oxo-5,6-dehydrosuberyl-CoA  (cytoplasm)
   Genes: paaZ

163. 3-oxo-5,6-dehydrosuberyl-CoA thiolase, EC 2.3.1.223
   CoA + 3-oxo-5,6-dehydrosuberyl-CoA → Acetyl-CoA + 2,3-dehydroadipyl-CoA  (cytoplasm)
   Genes: paaG and paaJ

164. 2,3-dehydroadipyl-CoA hydratase, EC 4.2.1.17
   H2O + 2,3-dehydroadipyl-CoA ⇌ (3S)-3-Hydroxyadipyl-CoA  (cytoplasm)
   Genes: paaF

165. 3-hydroxyadipyl-CoA dehydrogenase (NAD+), EC 1.1.1.157, 1.1.1.35
   (3S)-3-Hydroxyadipyl-CoA + NAD+ ⇌ H+ + 3-Oxoadipyl-CoA + NADH  (cytoplasm)
   Genes: paaH

166. 3-oxoadipyl-CoA thiolase, EC 2.3.1.16, 2.3.1.174
   CoA + 3-Oxoadipyl-CoA → Succinyl-CoA + Acetyl-CoA  (cytoplasm)
   Genes: paaJ

167. Acetyl-CoA:butyrate-CoA transferase, EC 2.8.3.8
   Butyrate (n-C4:0) + Acetyl-CoA → Acetate + Butanoyl-CoA  (cytoplasm)
   Genes: atoD and atoA

168. Acetyl-CoA:hexanoate-CoA transferase, EC 2.8.3.8
   Acetyl-CoA + Hexanoate (n-C6:0) → Acetate + Hexanoyl-CoA (n-C6:0CoA)  (cytoplasm)
   Genes: atoD and atoA

169. acetyl-CoA:acetoacetyl-CoA transferase, EC 2.8.3.8, 2.8.3.9
   Acetoacetate + Acetyl-CoA → Acetate + Acetoacetyl-CoA  (cytoplasm)
   Genes: atoD and atoA

170. UDP-N-acetyl-D-glucosamine pyrophosphohydrolase (periplasm), EC 3.6.1.45
   UDP-N-acetyl-D-glucosamine + H2O → N-Acetyl-D-glucosamine 1-phosphate + UMP + 2 H+  (periplasm)
   Genes: ushA

171. N-acetyl-D-glucosamine 1-phosphatase (periplasm), EC 3.1.3.10
   N-Acetyl-D-glucosamine 1-phosphate + H2O → Phosphate + N-Acetyl-D-glucosamine  (periplasm)

172. phosphopentomutase 2 (deoxyribose), EC 5.4.2.7
   2-Deoxy-D-ribose 1-phosphate ⇌ 2-Deoxy-D-ribose 5-phosphate  (cytoplasm)
   Genes: deoB

173. deoxyribose-phosphate aldolase, EC 4.1.2.4
   2-Deoxy-D-ribose 5-phosphate → Acetaldehyde + Glyceraldehyde 3-phosphate  (cytoplasm)
   Genes: deoC

174. malate decarboxylating oxidoreductase (decarboxylating), EC 1.1.1.83
   NAD+ + D-Malate → Pyruvate + NADH + CO2  (cytoplasm)
   Genes: dmlA

175. 3-hydroxycinnamate hydroxylase, EC 1.14.13.127
   H+ + NADH + 3-hydroxycinnamic acid + O2 → 2,3-dihydroxicinnamic acid + NAD+ + H2O  (cytoplasm)
   Genes: mhpA

176. UDP-D-glucuronate pyrophosphohydrolase (periplasm), EC 3.6.1.45
   H2O + UDP-D-glucuronate → UMP + D-Glucuronate 1-phosphate + 2 H+  (periplasm)
   Genes: ushA

177. Glucuronate 1-phosphate phosphatase (periplasm)
   D-Glucuronate 1-phosphate + H2O → D-Glucuronate + Phosphate  (periplasm)

178. galactarate dehydratase, EC 4.2.1.42
   D-Galactarate → 5-Dehydro-4-deoxy-D-glucarate + H2O  (cytoplasm)
   Genes: garD

179. aldehyde dehydrogenase (butanal, NAD)
   NAD+ + Butanal + H2O → 2 H+ + NADH + Butyrate (n-C4:0)  (cytoplasm)

180. N-Acetylneuraminate lyase, EC 4.1.3.3
   N-Acetylneuraminate → Pyruvate + N-Acetyl-D-mannosamine  (cytoplasm)
   Genes: nanA

181. N-acetyl-D-mannosamine kinase, EC 2.7.1.60
   ATP + N-Acetyl-D-mannosamine → H+ + ADP + N-Acetyl-D-mannosamine 6-phosphate  (cytoplasm)
   Genes: nanK

182. alpha-amylase (periplasm)
   1,4-alpha-D-glucan → Maltohexaose  (periplasm)
   Genes: malS

183. 2,5-diketo-D-gluconate reductase
   H+ + 2,5-diketo-D-gluconate + NADPH → NADP+ + 2-Dehydro-L-gulonate  (cytoplasm)
   Genes: dkgB or dkgA

184. 2-Dehydro-L-gulonate reductase to gluconate (NADPH), EC 1.1.1.215
   H+ + 2-Dehydro-L-gulonate + NADPH → NADP+ + D-Gluconate  (cytoplasm)
   Genes: ghrB

185. 2-Dehydro-L-gulonate reductase to gluconate (NADH)
   H+ + 2-Dehydro-L-gulonate + NADH → NAD+ + D-Gluconate  (cytoplasm)
   Genes: ghrB

186. 2-dehydro-L-gulonate reductase (NADH)
   H+ + 2-Dehydro-L-gulonate + NADH → L-Idonate + NAD+  (cytoplasm)
   Genes: ghrB

187. 2-dehydro-L-gulonate reductase (NADPH)
   H+ + 2-Dehydro-L-gulonate + NADPH → L-Idonate + NADP+  (cytoplasm)
   Genes: ghrB

188. Taurine dioxygenase, EC 1.14.11.17
   2-Oxoglutarate + O2 + Taurine → H+ + CO2 + Sulfite + Aminoacetaldehyde + Succinate  (cytoplasm)
   Genes: tauD

189. beta-fructofuranosidase, EC 3.2.1.26
   Sucrose 6-phosphate + H2O → D-Glucose 6-phosphate + D-Fructose  (cytoplasm)

190. Allose kinase, EC 2.7.1.55
   D-Allose + ATP → H+ + D-Allose 6-phosphate + ADP  (cytoplasm)
   Genes: alsK

191. Allose 6-phosphate isomerase, EC 5.3.1.6
   D-Allose 6-phosphate ⇌ Allulose 6-phosphate  (cytoplasm)
   Genes: rpiB

192. gamma-glutamyl-gamma aminobutyric acid dehydrogenase, EC 1.2.1.-
   NADP+ + gamma-glutamyl-gamma-butyraldehyde + H2O ⇌ 2 H+ + gamma-glutamyl-gamma aminobutyric acid + NADPH  (cytoplasm)
   Genes: puuC

193. gamma-glutamyl-gamma-aminobutyric acid hydrolase, EC 3.5.1.94
   gamma-glutamyl-gamma aminobutyric acid + H2O → 4-Aminobutanoate + L-Glutamate  (cytoplasm)
   Genes: puuD

194. gamma glutamyl putrescine synthase, EC 6.3.1.11
   ATP + Putrescine + L-Glutamate → H+ + gamma-glutamyl-putrescine + Phosphate + ADP  (cytoplasm)
   Genes: puuA

195. gamma glutamyl putrescine oxidase
   gamma-glutamyl-putrescine + H2O + O2 → Hydrogen peroxide + Ammonium + gamma-glutamyl-gamma-butyraldehyde  (cytoplasm)
   Genes: puuB

Genes: prpB, rhaA, uxuB, paaZ, galM, rhaB, uxaA, ygbL, fucA, ulaF, sgbE, araD, fucI, gldA, dgoD, ybiV, aldA, gpsA, gph, melA, otsA, otsB, treC, lgoD, chbF, galT, ghrA, ghrB, mhpC, wcaK, galK, ulaE, araA, murQ, acnB, uxaB, acs, fucO, paaK, paaA, paaB, paaC, paaD, paaE, ulaD, sgbH, allD, gudX, gudD, dhaK, dhaL, dhaM, ptsH, ptsI, fucK, deoC, aphA, atoD, atoA, araB, gatD, mhpB, glcD, glcF, glcE, nanK, scpB, nagB, kbaZ, kbaY, gatZ, gatY, bglX, appA, lyxK, idnD, mak, lacZ, hcaE, hcaF, hcaC, hcaD, pfkA, xylA, xylB, scpA, rbsK, paaJ, ttdA, ttdB, treF, ushA, paaG, suhB, agp, maa, fumB, bglA, frc, dgoK, malZ, hyi, mhpA, allC, yiaK, yhfW, deoB, malQ, dgoA, nfsB, prpD, mngB, tdcD, malP, prpC, ulaG, rihC, alsE, galE, puuC, paaF, amyA, treA, puuD, hcaB, glxR, garR, rihB, rihA, srlD, frlB, ygeX, uxaC, oxc, frmA, pflA, pflB, grcA, tdcE, manA, uxuA, nagA, glpK, paaH, cpsG, frlC, idnO, frlD, rhaD, aldB, yqaB, pgm, kdsD, gutQ, fruK, feaB, pta, idnK, gntK, rpiB, dmlA, garL, nanE, phnN, kdgK, garD, mtlD, mhpD, nanA, malS, dkgB, dkgA, tauD, mhpE, puuB, alsK, scpC, puuA

Subsystem: Alternate Carbon Metabolism